Reactions with no subsystem in Escherichia coli str. K-12 substr. MG1655
Subsystem of model_Saccha_Acetone_iML1515 (anicetdji/metabolic-modelling), a genome-scale metabolic model of Escherichia coli str. K-12 substr. MG1655. It holds 31 reactions and 25 genes.

1. DsbC:glutathione thiotransferase
   Protein disulfide isomerase II (oxidized) + 2 Reduced glutathione → Protein disulfide isomerase II (reduced) + Oxidized glutathione  (periplasm)
   Genes: dsbC

2. DsbD reductase
   Fused thiol:disulfide interchange protein (oxidized) + Reduced thioredoxin → Fused thiol:disulfide interchange protein (reduced) + Oxidized thioredoxin  (cytosol)
   Genes: (trxC and dsbD) or (trxA and dsbD)

3. DsbG:glutathione thiotransferase
   Periplasmic disulfide isomerase/thiol-disulphide oxidase (oxidized) + 2 Reduced glutathione → Periplasmic disulfide isomerase/thiol-disulphide oxidase (reduced) + Oxidized glutathione  (periplasm)
   Genes: dsbG

4. Glutaredoxin reductase, EC 1.8.4.2
   Glutaredoxin (oxidized) + 2 Reduced glutathione → Glutaredoxin (reduced) + Oxidized glutathione  (cytosol)
   Genes: grxB or grxC or grxD or grxA

5. NADH peroxidase, EC 1.11.1.1
   Hydrogen peroxide + H+ + NADH → 2 H2O + NAD+  (cytosol)
   Genes: ahpF and ahpC

6. Phosphonate hydrogenase (periplasm)
   H2O + Phosphonate → Hydrogen + Phosphate  (periplasm)
   Genes: phoA

7. Superoxide dismutase, EC 1.15.1.1
   2 H+ + 2 Superoxide anion → Hydrogen peroxide + O2  (periplasm)
   Genes: sodC

8. Tellurite methyltransferase
   S-Adenosyl-L-methionine + Tellurite → S-Adenosyl-L-homocysteine + Methanetelluronate  (cytosol)
   Genes: tehB

9. Acetoacetate Decarboxylase
   Acetoacetate → Acetone + CO2  (cytosol)

10. Phosphoketolase C6
   D-Fructose 6-phosphate + Phosphate → Acetyl phosphate + D-Erythrose 4-phosphate + H2O  (cytosol)
   Genes: pkt_gordonii or pkt_breve

11. Phosphoketolase C5
   Phosphate + D-Xylulose 5-phosphate → Acetyl phosphate + Glyceraldehyde 3-phosphate + H2O  (cytosol)
   Genes: pkt_gordonii or pkt_breve

12. Pyrimidine and Purine Nucleoside Phosphorylase (Uridine)
   ⇌
   Genes: ppnP

13. Pyrimidine and Purine Nucleoside Phosphorylase (Cytidine)
   ⇌
   Genes: ppnP

14. Pyrimidine and Purine Nucleoside Phosphorylase (Thymidine)
   ⇌
   Genes: ppnP

15. Hydroxycarboxylic Acid Dehydrogenase A (2-oxobutanoate)
   →
   Genes: hcxA

16. Hydroxycarboxylic Acid Dehydrogenase A/B (2-oxoglutarate)
   →
   Genes: hcxA or hcxB

17. Hydroxycarboxylic Acid Dehydrogenase B (2-oxoglutarate)
   →
   Genes: hcxB

18. Hydroxycarboxylic Acid Dehydrogenase B (Phenylpyruvate - NADH)
   →
   Genes: hcxB

19. Hydroxycarboxylic Acid Dehydrogenase B (Phenylpyruvate - NADPH)
   →
   Genes: hcxB

20. Hydroxycarboxylic Acid Dehydrogenase B (3-(4-hydroxyphenyl)pyruvate - NADH)
   →
   Genes: hcxB

21. Hydroxycarboxylic Acid Dehydrogenase B (3-(4-hydroxyphenyl)pyruvate - NADPH)
   →
   Genes: hcxB

22. Pyridoxine Dehydrogenase (NADH)
   →
   Genes: pdxI

23. Pyridoxine Dehydrogenase (NADPH)
   →
   Genes: pdxI

24. Hexitol Phosphatase A (Sorbitol)
   →
   Genes: hxpA or hxpB

25. Hexitol Phosphatase A (Mannitol)
   →
   Genes: hxpA or hxpB

26. GMP Nucleosidase
   →
   Genes: ppnN

27. IMP Nucleosidase
   →
   Genes: ppnN

28. DTMP Nucleosidase
   →
   Genes: ppnN

29. UMP Nucleosidase
   →
   Genes: ppnN

30. UTP Pyrophosphatase
   →
   Genes: ygjP

31. L-Phenylalanine N-acetyltransferase
   →
   Genes: yhhY